Pathway: Biosynthesis of amino acids - Lactiplantibacillus plantarum JDM1
KEGG pathway lpj01230
Organism: Lactiplantibacillus plantarum JDM1 (Prokaryotes > Bacteria > Bacilli > Lactiplantibacillus)
Genes are placed on KEGG's reference pathway by orthology. The organism may not use every step.
Class: Pathway map

This map presents a modular architecture of the biosynthesis pathways of twenty amino acids, which may be viewed as consisting of the core part and its extensions. The core part is the KEGG module for conversion of three-carbon compounds from glyceraldehyde-3P to pyruvate, together with the pathways around serine and glycine. This KEGG module is the most conserved one in the KEGG MODULE database and is found in almost all the completely sequenced genomes. The extensions are the pathways containing the reaction modules RM001, RM033, RM032, and RM002 for biosynthesis of branched-chain amino acids (left) and basic amino acids (bottom), and the pathways for biosynthesis of histidine and aromatic amino acids (top right). It is interesting to note that the so-called essential amino acids that cannot be synthesized in human and other organisms generally appear in these extensions. Furthermore, the bottom extension of basic amino acids appears to be most divergent containing multiple pathways for lysine biosynthesis and multiple gene sets for arginine biosynthesis.

[Lysine biosynthesis, acetyl-DAP pathway, aspartate => lysine (module M00525, complete in this genome)]
(1) L-Aspartate => 4-Phospho-L-aspartate. ATP + L-Aspartate <=> ADP + 4-Phospho-L-aspartate (R00480, EC 2.7.2.4). Catalysed by aspartate kinase: thrA1 (JDM1_0812), thrA2 (JDM1_1931).
(2) 4-Phospho-L-aspartate => L-Aspartate 4-semialdehyde. L-Aspartate 4-semialdehyde + Orthophosphate + NADP+ <=> 4-Phospho-L-aspartate + NADPH + H+ (R02291, EC 1.2.1.11). Catalysed by aspartate-semialdehyde dehydrogenase: asd2 (JDM1_2067).
(3) L-Aspartate 4-semialdehyde => (2S,4S)-4-Hydroxy-2,3,4,5-tetrahydrodipicolinate. L-Aspartate 4-semialdehyde + Pyruvate <=> (2S,4S)-4-Hydroxy-2,3,4,5-tetrahydrodipicolinate + H2O (R10147, EC 4.3.3.7). Catalysed by 4-hydroxy-tetrahydrodipicolinate synthase: dapA1 (JDM1_1779), dapA2 (JDM1_2153).
(4) (2S,4S)-4-Hydroxy-2,3,4,5-tetrahydrodipicolinate => 2,3,4,5-Tetrahydrodipicolinate. 2,3,4,5-Tetrahydrodipicolinate + NAD+ + H2O <=> (2S,4S)-4-Hydroxy-2,3,4,5-tetrahydrodipicolinate + NADH + H+ (R04198, EC 1.17.1.8). Catalysed by 4-hydroxy-tetrahydrodipicolinate reductase: dapB (JDM1_1576). Alternatively: 2,3,4,5-Tetrahydrodipicolinate + NADP+ + H2O <=> (2S,4S)-4-Hydroxy-2,3,4,5-tetrahydrodipicolinate + NADPH + H+ (R04199, EC 1.17.1.8). Catalysed by 4-hydroxy-tetrahydrodipicolinate reductase: dapB.
(5) 2,3,4,5-Tetrahydrodipicolinate => N-Acetyl-L-2-amino-6-oxopimelate. 2,3,4,5-Tetrahydrodipicolinate + Acetyl-CoA + H2O <=> N-Acetyl-L-2-amino-6-oxopimelate + CoA (R04364, EC 2.3.1.89). Catalysed by tetrahydrodipicolinate N-acetyltransferase: dapD (JDM1_1897).
(6) N-Acetyl-L-2-amino-6-oxopimelate => N6-Acetyl-LL-2,6-diaminoheptanedioate. N6-Acetyl-LL-2,6-diaminoheptanedioate + 2-Oxoglutarate <=> N-Acetyl-L-2-amino-6-oxopimelate + L-Glutamate (R04467, EC 2.6.1.-). Catalysed by aminotransferase: JDM1_0727, araT1 (JDM1_1082), araT2 (JDM1_2152).
(7) N6-Acetyl-LL-2,6-diaminoheptanedioate => LL-2,6-Diaminoheptanedioate. N6-Acetyl-LL-2,6-diaminoheptanedioate + H2O <=> Acetate + LL-2,6-Diaminoheptanedioate (R02733, EC 3.5.1.47). Catalysed by N-acetyldiaminopimelate deacetylase: JDM1_1896.
(8) LL-2,6-Diaminoheptanedioate <=> meso-2,6-Diaminoheptanedioate (R02735, EC 5.1.1.7). Catalysed by diaminopimelate epimerase: dapF (JDM1_1829).
(9) meso-2,6-Diaminoheptanedioate => L-Lysine. meso-2,6-Diaminoheptanedioate <=> L-Lysine + CO2 (R00451, EC 4.1.1.20). Catalysed by diaminopimelate decarboxylase: lysA (JDM1_1442).

[Methionine biosynthesis, aspartate => homoserine => methionine (module M00017, complete in this genome)]
(1) L-Aspartate => 4-Phospho-L-aspartate. Reaction R00480 (thrA1, thrA2), as in step 1 of module M00525.
(2) 4-Phospho-L-aspartate => L-Aspartate 4-semialdehyde. Reaction R02291 (asd2), as in step 2 of module M00525.
(3) L-Aspartate 4-semialdehyde => L-Homoserine. L-Homoserine + NAD+ <=> L-Aspartate 4-semialdehyde + NADH + H+ (R01773, EC 1.1.1.3). Catalysed by homoserine dehydrogenase: hom2 (JDM1_0468), hom1 (JDM1_2041). Alternatively: L-Homoserine + NADP+ <=> L-Aspartate 4-semialdehyde + NADPH + H+ (R01775, EC 1.1.1.3). Catalysed by homoserine dehydrogenase: hom2, hom1.
(4) L-Homoserine => O-Succinyl-L-homoserine. Succinyl-CoA + L-Homoserine <=> CoA + O-Succinyl-L-homoserine (R01777, EC 2.3.1.46). Catalysed by homoserine O-succinyltransferase/O-acetyltransferase: metA (JDM1_2043).
(5) O-Succinyl-L-homoserine => L-Cystathionine. O-Succinyl-L-homoserine + L-Cysteine <=> L-Cystathionine + Succinate (R03260, EC 2.5.1.48). Catalysed by cystathionine gamma-synthase: metB (JDM1_2113).
(6) From the product of step 3: L-Homoserine => O-Phospho-L-homoserine. ATP + L-Homoserine <=> ADP + O-Phospho-L-homoserine (R01771, EC 2.7.1.39). Catalysed by homoserine kinase: thrB (JDM1_0469).
(7) O-Phospho-L-homoserine => L-Cystathionine. Reaction R13363. No gene is listed for this step.
(8) L-Cystathionine => L-Homocysteine. L-Cystathionine + H2O <=> L-Homocysteine + Ammonia + Pyruvate (R01286, EC 4.4.1.13). Catalysed by cysteine-S-conjugate beta-lyase: metC1 (JDM1_0227); cysteine-S-conjugate beta-lyase: JDM1_2207, patB (JDM1_2316), metC2 (JDM1_2806).
(9) L-Homocysteine => L-Methionine. 5-Methyltetrahydrofolate + L-Homocysteine <=> Tetrahydrofolate + L-Methionine (R00946, EC 2.1.1.13). Catalysed by methionine synthase / methylenetetrahydrofolate reductase (NADH): metH (JDM1_1153). Alternatively: 5-Methyltetrahydropteroyltri-L-glutamate + L-Homocysteine <=> Tetrahydropteroyltri-L-glutamate + L-Methionine (R04405, EC 2.1.1.14). Catalysed by 5-methyltetrahydropteroyltriglutamate--homocysteine methyltransferase: metE (JDM1_1154).

[Histidine biosynthesis, PRPP => histidine (module M00026, complete in this genome)]
(1) 5-Phospho-alpha-D-ribose 1-diphosphate => 1-(5-Phospho-D-ribosyl)-ATP. 1-(5-Phospho-D-ribosyl)-ATP + Diphosphate <=> ATP + 5-Phospho-alpha-D-ribose 1-diphosphate (R01071, EC 2.4.2.17). Catalysed by ATP phosphoribosyltransferase: hisG (JDM1_2060); ATP phosphoribosyltransferase regulatory subunit: hisX (JDM1_2061).
(2) 1-(5-Phospho-D-ribosyl)-ATP => Phosphoribosyl-AMP. 1-(5-Phospho-D-ribosyl)-ATP + H2O <=> Phosphoribosyl-AMP + Diphosphate (R04035, EC 3.6.1.31). Catalysed by phosphoribosyl-ATP pyrophosphohydrolase: hisE (JDM1_2053).
(3) Phosphoribosyl-AMP => 5-(5-Phospho-D-ribosylaminoformimino)-1-(5-phosphoribosyl)-imidazole-4-carboxamide. Phosphoribosyl-AMP + H2O <=> 5-(5-Phospho-D-ribosylaminoformimino)-1-(5-phosphoribosyl)-imidazole-4-carboxamide (R04037, EC 3.5.4.19). Catalysed by phosphoribosyl-AMP cyclohydrolase: hisI (JDM1_2054).
(4) 5-(5-Phospho-D-ribosylaminoformimino)-1-(5-phosphoribosyl)-imidazole-4-carboxamide <=> N-(5'-Phospho-D-1'-ribulosylformimino)-5-amino-1-(5''-phospho-D-ribosyl)-4-imidazolecarboxamide (R04640, EC 5.3.1.16). Catalysed by phosphoribosylformimino-5-aminoimidazole carboxamide ribotide isomerase: hisA (JDM1_2056).
(5) N-(5'-Phospho-D-1'-ribulosylformimino)-5-amino-1-(5''-phospho-D-ribosyl)-4-imidazolecarboxamide => D-erythro-1-(Imidazol-4-yl)glycerol 3-phosphate. N-(5'-Phospho-D-1'-ribulosylformimino)-5-amino-1-(5''-phospho-D-ribosyl)-4-imidazolecarboxamide + L-Glutamine <=> D-erythro-1-(Imidazol-4-yl)glycerol 3-phosphate + 1-(5'-Phosphoribosyl)-5-amino-4-imidazolecarboxamide + L-Glutamate (R04558, EC 4.3.2.10). Catalysed by imidazole glycerol-phosphate synthase subunit HisF: hisF (JDM1_2055); imidazole glycerol-phosphate synthase subunit HisH: hisH (JDM1_2057).
(6) D-erythro-1-(Imidazol-4-yl)glycerol 3-phosphate => 3-(Imidazol-4-yl)-2-oxopropyl phosphate. D-erythro-1-(Imidazol-4-yl)glycerol 3-phosphate <=> 3-(Imidazol-4-yl)-2-oxopropyl phosphate + H2O (R03457, EC 4.2.1.19). Catalysed by imidazoleglycerol-phosphate dehydratase: hisB (JDM1_2058).
(7) 3-(Imidazol-4-yl)-2-oxopropyl phosphate => L-Histidinol phosphate. L-Histidinol phosphate + 2-Oxoglutarate <=> 3-(Imidazol-4-yl)-2-oxopropyl phosphate + L-Glutamate (R03243, EC 2.6.1.9). Catalysed by histidinol-phosphate aminotransferase: hisC (JDM1_2052).
(8) L-Histidinol phosphate => L-Histidinol. L-Histidinol phosphate + H2O <=> L-Histidinol + Orthophosphate (R03013, EC 3.1.3.15). Catalysed by histidinol-phosphatase (PHP family): hisK (JDM1_2062).
(9) L-Histidinol => L-Histidinal. L-Histidinol + NAD+ <=> L-Histidinal + NADH + H+ (R03012, EC 1.1.1.23). Catalysed by histidinol dehydrogenase: hisD (JDM1_2059).
(10) L-Histidinal => L-Histidine. L-Histidinal + H2O + NAD+ <=> L-Histidine + NADH + H+ (R01163, EC 1.1.1.23). Catalysed by histidinol dehydrogenase: hisD.

[Tryptophan biosynthesis, chorismate => tryptophan (module M00023, complete in this genome)]
(1) Chorismate => Anthranilate. Chorismate + Ammonia <=> Anthranilate + Pyruvate + H2O (R00985, EC 4.1.3.27). Catalysed by anthranilate synthase component I: trpE (JDM1_1386), JDM1_1387; anthranilate synthase component II: trpG (JDM1_1388). Alternatively: Chorismate + L-Glutamine <=> Anthranilate + Pyruvate + L-Glutamate (R00986, EC 4.1.3.27). Catalysed by anthranilate synthase component I: trpE, JDM1_1387; anthranilate synthase component II: trpG.
(2) Anthranilate => N-(5-Phospho-D-ribosyl)anthranilate. N-(5-Phospho-D-ribosyl)anthranilate + Diphosphate <=> Anthranilate + 5-Phospho-alpha-D-ribose 1-diphosphate (R01073, EC 2.4.2.18). Catalysed by anthranilate phosphoribosyltransferase: trpD (JDM1_1389).
(3) N-(5-Phospho-D-ribosyl)anthranilate <=> 1-(2-Carboxyphenylamino)-1-deoxy-D-ribulose 5-phosphate (R03509, EC 5.3.1.24). Catalysed by phosphoribosylanthranilate isomerase: trpF (JDM1_1391).
(4) 1-(2-Carboxyphenylamino)-1-deoxy-D-ribulose 5-phosphate => Indoleglycerol phosphate. 1-(2-Carboxyphenylamino)-1-deoxy-D-ribulose 5-phosphate <=> Indoleglycerol phosphate + CO2 + H2O (R03508, EC 4.1.1.48). Catalysed by indole-3-glycerol phosphate synthase: trpC (JDM1_1390).
(5) Indoleglycerol phosphate => L-Tryptophan. L-Serine + Indoleglycerol phosphate <=> L-Tryptophan + D-Glyceraldehyde 3-phosphate + H2O (R02722, EC 4.2.1.20). Catalysed by tryptophan synthase alpha chain: trpB (JDM1_1393); tryptophan synthase beta chain: trpA (JDM1_1392).

[Glycolysis, core module involving three-carbon compounds (module M00002, complete in this genome)]
(1) Glycerone phosphate <=> D-Glyceraldehyde 3-phosphate. D-Glyceraldehyde 3-phosphate <=> Glycerone phosphate (R01015, EC 5.3.1.1). Catalysed by triosephosphate isomerase (TIM): tpiA (JDM1_0655).
(2) D-Glyceraldehyde 3-phosphate <=> 3-Phospho-D-glyceroyl phosphate. D-Glyceraldehyde 3-phosphate + Orthophosphate + NAD+ <=> 3-Phospho-D-glyceroyl phosphate + NADH + H+ (R01061, EC 1.2.1.12). Catalysed by glyceraldehyde 3-phosphate dehydrogenase (phosphorylating): gapB (JDM1_0653).
(3) 3-Phospho-D-glyceroyl phosphate <=> 3-Phospho-D-glycerate. ATP + 3-Phospho-D-glycerate <=> ADP + 3-Phospho-D-glyceroyl phosphate (R01512, EC 2.7.2.3). Catalysed by phosphoglycerate kinase: pgk (JDM1_0654).
(4) 3-Phospho-D-glycerate <=> 2-Phospho-D-glycerate. 2-Phospho-D-glycerate <=> 3-Phospho-D-glycerate (R01518, EC 5.4.2.11). Catalysed by 2,3-bisphosphoglycerate-dependent phosphoglycerate mutase: pgm2 (JDM1_0538), pmg9 (JDM1_2535).
(5) 2-Phospho-D-glycerate <=> Phosphoenolpyruvate. 2-Phospho-D-glycerate <=> Phosphoenolpyruvate + H2O (R00658, EC 4.2.1.11). Catalysed by enolase 1/2/3: enoA1 (JDM1_0656), eno (JDM1_1614).
(6) Phosphoenolpyruvate => Pyruvate. ATP + Pyruvate <=> ADP + Phosphoenolpyruvate (R00200, EC 2.7.1.40). Catalysed by pyruvate kinase: pyk (JDM1_1595).

[Ornithine biosynthesis, glutamate => ornithine (module M00028, complete in this genome)]
(1) L-Glutamate => N-Acetyl-L-glutamate. Acetyl-CoA + L-Glutamate <=> CoA + N-Acetyl-L-glutamate (R00259, EC 2.3.1.1). Catalysed by glutamate N-acetyltransferase / amino-acid N-acetyltransferase: argJ (JDM1_0429).
(2) N-Acetyl-L-glutamate => N-Acetyl-L-glutamate 5-phosphate. ATP + N-Acetyl-L-glutamate <=> ADP + N-Acetyl-L-glutamate 5-phosphate (R02649, EC 2.7.2.8). Catalysed by acetylglutamate kinase: argB (JDM1_0430).
(3) N-Acetyl-L-glutamate 5-phosphate => N-Acetyl-L-glutamate 5-semialdehyde. N-Acetyl-L-glutamate 5-semialdehyde + Orthophosphate + NADP+ <=> N-Acetyl-L-glutamate 5-phosphate + NADPH + H+ (R03443, EC 1.2.1.38). Catalysed by N-acetyl-gamma-glutamyl-phosphate reductase: argC2 (JDM1_0428).
(4) N-Acetyl-L-glutamate 5-semialdehyde => N-Acetylornithine. N-Acetylornithine + 2-Oxoglutarate <=> N-Acetyl-L-glutamate 5-semialdehyde + L-Glutamate (R02283, EC 2.6.1.11). Catalysed by acetylornithine/N-succinyldiaminopimelate aminotransferase: argD (JDM1_0431).
(5) N-Acetylornithine => L-Ornithine. N-Acetylornithine + L-Glutamate <=> L-Ornithine + N-Acetyl-L-glutamate (R02282, EC 2.3.1.35). Catalysed by glutamate N-acetyltransferase / amino-acid N-acetyltransferase: argJ.

[Pentose phosphate pathway, non-oxidative phase, fructose-6P => ribose-5P (module M00007, complete in this genome)]
(1) D-Fructose 6-phosphate + D-Glyceraldehyde 3-phosphate <=> D-Erythrose 4-phosphate + D-Xylulose 5-phosphate (R01067, EC 2.2.1.1). Catalysed by transketolase: tkt2 (JDM1_0893), tkt4 (JDM1_2824).
(2) D-Erythrose 4-phosphate + D-Fructose 6-phosphate <=> Sedoheptulose 7-phosphate + D-Glyceraldehyde 3-phosphate. Sedoheptulose 7-phosphate + D-Glyceraldehyde 3-phosphate <=> D-Erythrose 4-phosphate + D-Fructose 6-phosphate (R08575, EC 2.2.1.2). Catalysed by transaldolase: tal2 (JDM1_2825).
(3) Sedoheptulose 7-phosphate + D-Glyceraldehyde 3-phosphate <=> D-Ribose 5-phosphate + D-Xylulose 5-phosphate (R01641, EC 2.2.1.1). Catalysed by transketolase: tkt2, tkt4.
(4) D-Xylulose 5-phosphate <=> D-Ribulose 5-phosphate. D-Ribulose 5-phosphate <=> D-Xylulose 5-phosphate (R01529, EC 5.1.3.1). Catalysed by ribulose-phosphate 3-epimerase: rpe (JDM1_1362).
(5) D-Ribulose 5-phosphate <=> D-Ribose 5-phosphate. D-Ribose 5-phosphate <=> D-Ribulose 5-phosphate (R01056, EC 5.3.1.6). Catalysed by ribose 5-phosphate isomerase A: rpiA2 (JDM1_0317), rpiA1 (JDM1_0541).

[Proline biosynthesis, glutamate => proline (module M00015, complete in this genome)]
(1) L-Glutamate => L-Glutamyl 5-phosphate. ATP + L-Glutamate <=> ADP + L-Glutamyl 5-phosphate (R00239, EC 2.7.2.11). Catalysed by glutamate 5-kinase: proB (JDM1_0015).
(2) L-Glutamyl 5-phosphate => L-Glutamate 5-semialdehyde. L-Glutamate 5-semialdehyde + Orthophosphate + NADP+ <=> L-Glutamyl 5-phosphate + NADPH + H+ (R03313, EC 1.2.1.41). Catalysed by glutamate-5-semialdehyde dehydrogenase: proA (JDM1_0016).
(3) L-Glutamate 5-semialdehyde => (S)-1-Pyrroline-5-carboxylate. L-Glutamate 5-semialdehyde <=> (S)-1-Pyrroline-5-carboxylate + H2O (R03314). Non-enzymatic.
(4) (S)-1-Pyrroline-5-carboxylate => L-Proline. L-Proline + NADP+ <=> (S)-1-Pyrroline-5-carboxylate + NADPH + H+ (R01251, EC 1.5.1.2). Catalysed by pyrroline-5-carboxylate reductase: proC (JDM1_0458).

[Arginine biosynthesis, ornithine => arginine (module M00844, complete in this genome)]
(1) Carbamoyl phosphate + L-Ornithine => L-Citrulline. Carbamoyl phosphate + L-Ornithine <=> Orthophosphate + L-Citrulline (R01398, EC 2.1.3.3). Catalysed by ornithine carbamoyltransferase: argF (JDM1_0432).
(2) L-Citrulline + L-Aspartate => N-(L-Arginino)succinate. ATP + L-Citrulline + L-Aspartate <=> AMP + Diphosphate + N-(L-Arginino)succinate (R01954, EC 6.3.4.5). Catalysed by argininosuccinate synthase: argG (JDM1_0642).
(3) N-(L-Arginino)succinate => L-Arginine + Fumarate. N-(L-Arginino)succinate <=> Fumarate + L-Arginine (R01086, EC 4.3.2.1). Catalysed by argininosuccinate lyase: argH (JDM1_0643).

[Cysteine biosynthesis, serine => cysteine (module M00021, complete in this genome)]
(1) L-Serine => O-Acetyl-L-serine. L-Serine + Acetyl-CoA <=> O-Acetyl-L-serine + CoA (R00586, EC 2.3.1.30). Catalysed by serine O-acetyltransferase: cysE (JDM1_0226).
(2) O-Acetyl-L-serine + Hydrogen sulfide => L-Cysteine. O-Acetyl-L-serine + Hydrogen sulfide <=> L-Cysteine + Acetate (R00897, EC 2.5.1.47). Catalysed by cysteine synthase: cysK (JDM1_0228).

[Lysine biosynthesis, succinyl-DAP pathway, aspartate => lysine (module M00016, partly present)]
(1) L-Aspartate => 4-Phospho-L-aspartate. Reaction R00480 (thrA1, thrA2), as in step 1 of module M00525.
(2) 4-Phospho-L-aspartate => L-Aspartate 4-semialdehyde. Reaction R02291 (asd2), as in step 2 of module M00525.
(3) L-Aspartate 4-semialdehyde => (2S,4S)-4-Hydroxy-2,3,4,5-tetrahydrodipicolinate. Reaction R10147 (dapA1, dapA2), as in step 3 of module M00525.
(4) (2S,4S)-4-Hydroxy-2,3,4,5-tetrahydrodipicolinate => 2,3,4,5-Tetrahydrodipicolinate. Reaction R04198 (dapB), as in step 4 of module M00525. Alternatively: Reaction R04199 (dapB), as in step 4 of module M00525.
(5) 2,3,4,5-Tetrahydrodipicolinate => N-Succinyl-2-L-amino-6-oxoheptanedioate. Reaction R04365. No gene is listed for this step.
(6) N-Succinyl-2-L-amino-6-oxoheptanedioate => N-Succinyl-LL-2,6-diaminoheptanedioate. N-Succinyl-LL-2,6-diaminoheptanedioate + 2-Oxoglutarate <=> N-Succinyl-2-L-amino-6-oxoheptanedioate + L-Glutamate (R04475, EC 2.6.1.17). Catalysed by acetylornithine/N-succinyldiaminopimelate aminotransferase: argD.
(7) N-Succinyl-LL-2,6-diaminoheptanedioate => LL-2,6-Diaminoheptanedioate. N-Succinyl-LL-2,6-diaminoheptanedioate + H2O <=> Succinate + LL-2,6-Diaminoheptanedioate (R02734, EC 3.5.1.18). Catalysed by succinyl-diaminopimelate desuccinylase: dapE1 (JDM1_1617), dapE2 (JDM1_2292).
(8) LL-2,6-Diaminoheptanedioate => meso-2,6-Diaminoheptanedioate. Reaction R02735 (dapF), as in step 8 of module M00525.
(9) meso-2,6-Diaminoheptanedioate => L-Lysine. Reaction R00451 (lysA), as in step 9 of module M00525.

[Shikimate pathway, phosphoenolpyruvate + erythrose-4P => chorismate (module M00022, partly present)]
(1) Phosphoenolpyruvate + D-Erythrose 4-phosphate => 2-Dehydro-3-deoxy-D-arabino-heptonate 7-phosphate. Phosphoenolpyruvate + D-Erythrose 4-phosphate + H2O <=> 2-Dehydro-3-deoxy-D-arabino-heptonate 7-phosphate + Orthophosphate (R01826, EC 2.5.1.54). Catalysed by 3-deoxy-7-phosphoheptulonate synthase: aroA (JDM1_0895).
(2) 2-Dehydro-3-deoxy-D-arabino-heptonate 7-phosphate => 3-Dehydroquinate. 2-Dehydro-3-deoxy-D-arabino-heptonate 7-phosphate <=> 3-Dehydroquinate + Orthophosphate (R03083, EC 4.2.3.4). Catalysed by 3-dehydroquinate synthase: aroB (JDM1_0896).
(3) 3-Dehydroquinate => 3-Dehydroshikimate. 3-Dehydroquinate <=> 3-Dehydroshikimate + H2O (R03084, EC 4.2.1.10). Catalysed by 3-dehydroquinate dehydratase I: aroC1 (JDM1_2247), aroD (JDM1_2785).
(4) 3-Dehydroshikimate => Shikimate. Reaction R02413. No gene is listed for this step.
(5) Shikimate => Shikimate 3-phosphate. ATP + Shikimate <=> ADP + Shikimate 3-phosphate (R02412, EC 2.7.1.71). Catalysed by shikimate kinase: aroI (JDM1_1697).
(6) Shikimate 3-phosphate => 5-O-(1-Carboxyvinyl)-3-phosphoshikimate. Phosphoenolpyruvate + Shikimate 3-phosphate <=> Orthophosphate + 5-O-(1-Carboxyvinyl)-3-phosphoshikimate (R03460, EC 2.5.1.19). Catalysed by 3-phosphoshikimate 1-carboxyvinyltransferase: aroA (JDM1_1699).
(7) 5-O-(1-Carboxyvinyl)-3-phosphoshikimate => Chorismate. 5-O-(1-Carboxyvinyl)-3-phosphoshikimate <=> Chorismate + Orthophosphate (R01714, EC 4.2.3.5). Catalysed by chorismate synthase: aroF (JDM1_1701).

[Cysteine biosynthesis, methionine => cysteine (module M00609, partly present)]
(1) L-Methionine => S-Adenosyl-L-methionine. Orthophosphate + Diphosphate + S-Adenosyl-L-methionine <=> ATP + L-Methionine + H2O (R00177, EC 2.5.1.6). Catalysed by S-adenosylmethionine synthetase: JDM1_1101.
(2) S-Adenosyl-L-methionine => S-Adenosyl-L-homocysteine. Reaction R10404. No gene is listed for this step.
(3) S-Adenosyl-L-homocysteine => S-Ribosyl-L-homocysteine. S-Adenosyl-L-homocysteine + H2O <=> S-Ribosyl-L-homocysteine + Adenine (R00194, EC 3.2.2.9). Catalysed by adenosylhomocysteine nucleosidase: mtn (JDM1_1826).
(4) S-Ribosyl-L-homocysteine => L-Homocysteine. S-Ribosyl-L-homocysteine <=> (S)-4,5-Dihydroxypentane-2,3-dione + L-Homocysteine (R01291, EC 4.4.1.21). Catalysed by S-ribosylhomocysteine lyase: luxS (JDM1_0641).
(5) L-Homocysteine => L-Cystathionine. Reaction R10305. No gene is listed for this step.
(6) L-Cystathionine => L-Cysteine. Reaction R01001. No gene is listed for this step.

[Serine biosynthesis, glycerate-3P => serine (module M00020, partly present)]
(1) 3-Phospho-D-glycerate <=> 3-Phosphonooxypyruvate. 3-Phospho-D-glycerate + NAD+ <=> 3-Phosphonooxypyruvate + NADH + H+ (R01513, EC 1.1.1.95). Catalysed by D-3-phosphoglycerate dehydrogenase / 2-oxoglutarate reductase: serA1 (JDM1_0188).
(2) 3-Phosphonooxypyruvate <=> O-Phospho-L-serine. O-Phospho-L-serine + 2-Oxoglutarate <=> 3-Phosphonooxypyruvate + L-Glutamate (R04173, EC 2.6.1.52). Catalysed by phosphoserine aminotransferase: serC (JDM1_0189).
(3) O-Phospho-L-serine => L-Serine. Reaction R00582. No gene is listed for this step.

[Formaldehyde assimilation, ribulose monophosphate pathway (module M00345, partly present)]
(1) D-Ribulose 5-phosphate + Formaldehyde <=> D-arabino-Hex-3-ulose 6-phosphate. Reaction R05338. No gene is listed for this step.
(2) D-arabino-Hex-3-ulose 6-phosphate <=> D-Fructose 6-phosphate. Reaction R05339. No gene is listed for this step.
(3) D-Fructose 6-phosphate <=> D-Fructose 1,6-bisphosphate. ATP + D-Fructose 6-phosphate <=> ADP + D-Fructose 1,6-bisphosphate (R00756, EC 2.7.1.11). Catalysed by 6-phosphofructokinase 1: pfkA (JDM1_1596).
(4) D-Fructose 1,6-bisphosphate <=> D-Glyceraldehyde 3-phosphate. D-Fructose 1,6-bisphosphate <=> Glycerone phosphate + D-Glyceraldehyde 3-phosphate (R01068, EC 4.1.2.13). Catalysed by fructose-bisphosphate aldolase, class II: fba (JDM1_0293).

[Further reactions]
* Pyruvate => (S)-2-Acetolactate. (S)-2-Acetolactate + CO2 <=> 2 Pyruvate (R00226, EC 2.2.1.6). Catalysed by acetolactate synthase I/II/III large subunit: als (JDM1_0834).
* 3-Methyl-2-oxobutanoic acid <=> L-Valine. L-Valine + 2-Oxoglutarate <=> 3-Methyl-2-oxobutanoic acid + L-Glutamate (R01214, EC 2.6.1.42). Catalysed by branched-chain amino acid aminotransferase: bcaT (JDM1_1995).
* 2-Oxobutanoate => (S)-2-Aceto-2-hydroxybutanoate. Pyruvate + 2-Oxobutanoate <=> (S)-2-Aceto-2-hydroxybutanoate + CO2 (R08648, EC 2.2.1.6). Catalysed by acetolactate synthase I/II/III large subunit: als.
* (S)-3-Methyl-2-oxopentanoic acid <=> L-Isoleucine. L-Isoleucine + 2-Oxoglutarate <=> (S)-3-Methyl-2-oxopentanoic acid + L-Glutamate (R02199, EC 2.6.1.42). Catalysed by branched-chain amino acid aminotransferase: bcaT.
* O-Phospho-L-homoserine => L-Threonine. O-Phospho-L-homoserine + H2O <=> L-Threonine + Orthophosphate (R01466, EC 4.2.3.1). Catalysed by threonine synthase: thrC (JDM1_2212).
* Phenylpyruvate => L-Phenylalanine. L-Phenylalanine + 2-Oxoglutarate <=> Phenylpyruvate + L-Glutamate (R00694, EC 2.6.1.9). Catalysed by histidinol-phosphate aminotransferase: hisC.
* Prephenate => 3-(4-Hydroxyphenyl)pyruvate. Prephenate + NAD+ <=> 3-(4-Hydroxyphenyl)pyruvate + CO2 + NADH + H+ (R01728, EC 1.3.1.12). Catalysed by prephenate dehydrogenase: tyrA (JDM1_1698).
* 3-(4-Hydroxyphenyl)pyruvate => L-Tyrosine. L-Tyrosine + 2-Oxoglutarate <=> 3-(4-Hydroxyphenyl)pyruvate + L-Glutamate (R00734, EC 2.6.1.9). Catalysed by histidinol-phosphate aminotransferase: hisC.
* D-Ribose 5-phosphate => 5-Phospho-alpha-D-ribose 1-diphosphate. ATP + D-Ribose 5-phosphate <=> AMP + 5-Phospho-alpha-D-ribose 1-diphosphate (R01049, EC 2.7.6.1). Catalysed by ribose-phosphate pyrophosphokinase: prs1 (JDM1_0397), prs2 (JDM1_1814).
* Pyruvate => Oxaloacetate. ATP + Pyruvate + HCO3- <=> ADP + Orthophosphate + Oxaloacetate (R00344, EC 6.4.1.1). Catalysed by pyruvate carboxylase: pycA (JDM1_1792).
* L-Aspartate => L-Asparagine. ATP + L-Aspartate + Ammonia <=> AMP + Diphosphate + L-Asparagine (R00483, EC 6.3.1.1). Catalysed by aspartate--ammonia ligase: asnA (JDM1_0794).
* L-Aspartate => L-Asparagine. ATP + L-Aspartate + L-Glutamine + H2O <=> AMP + Diphosphate + L-Asparagine + L-Glutamate (R00578, EC 6.3.5.4). Catalysed by asparagine synthase (glutamine-hydrolysing): asnB1 (JDM1_0813), asnB2 (JDM1_2460).
* L-Glutamate => L-Glutamine. ATP + L-Glutamate + Ammonia <=> ADP + Orthophosphate + L-Glutamine (R00253, EC 6.3.1.2). Catalysed by glutamine synthetase: glnA (JDM1_1325).
* Glycine <=> L-Serine. 5,10-Methylenetetrahydrofolate + Glycine + H2O <=> Tetrahydrofolate + L-Serine (R00945, EC 2.1.2.1). Catalysed by glycine hydroxymethyltransferase: glyA (JDM1_1985).
* L-Serine => Pyruvate. L-Serine <=> Pyruvate + Ammonia (R00220, EC 4.3.1.17). Catalysed by L-serine dehydratase: sdhB (JDM1_0408), sdhA (JDM1_0409).
* (S)-1-Pyrroline-5-carboxylate => L-Proline. L-Proline + NAD+ <=> (S)-1-Pyrroline-5-carboxylate + NADH + H+ (R01248, EC 1.5.1.2). Catalysed by pyrroline-5-carboxylate reductase: proC.
* O-Phospho-L-serine => L-Cysteine. O-Phospho-L-serine + Hydrogen sulfide <=> L-Cysteine + Orthophosphate (R07274, EC 2.5.1.47). Catalysed by cysteine synthase: cysK.
* L-Histidinol => L-Histidine. L-Histidinol + 2 NAD+ + H2O <=> L-Histidine + 2 NADH + 2 H+ (R01158, EC 1.1.1.23). Catalysed by histidinol dehydrogenase: hisD.
* L-Leucine <=> 4-Methyl-2-oxopentanoate. L-Leucine + 2-Oxoglutarate <=> 4-Methyl-2-oxopentanoate + L-Glutamate (R01090, EC 2.6.1.42). Catalysed by branched-chain amino acid aminotransferase: bcaT.

[Modules complete in this genome]
* Cysteine biosynthesis, serine => cysteine (M00021)
* Tryptophan biosynthesis, chorismate => tryptophan (M00023)
* Histidine biosynthesis, PRPP => histidine (M00026)
* Ornithine biosynthesis, glutamate => ornithine (M00028)
* Glycolysis, core module involving three-carbon compounds (M00002)
* PRPP biosynthesis, ribose-5P => PRPP (M00005)
* Lysine biosynthesis, acetyl-DAP pathway, aspartate => lysine (M00525)
* Pentose phosphate pathway, non-oxidative phase, fructose-6P => ribose-5P (M00007)
* Proline biosynthesis, glutamate => proline (M00015)
* Methionine biosynthesis, aspartate => homoserine => methionine (M00017)
* Threonine biosynthesis, aspartate => homoserine => threonine (M00018)
* Arginine biosynthesis, ornithine => arginine (M00844)
